Lactobacillus pontis DSM 8475 (Tjmoutinho/Lactobacillus): Fatty Acid Degradation
Organism: Limosilactobacillus pontis DSM 8475
3 reactions and 11 genes.
The model file names no subsystems; reactions are grouped by the subsystem or pathway that their identifiers have in BiGG, VMH, KEGG or MetaCyc, so a group may be only a fragment of its pathway.

- NAD + (S)-3-Hydroxybutyryl-CoA <=> NADH + H+ + Acetoacetyl-CoA in the cytosol. (S)-3-Hydroxybutanoyl-CoA:NAD+ oxidoreductase (EC 1.1.1.211, 1.1.1.35), encoded by (1423794_._3_._peg_._1334 or 1423794_._3_._peg_._1335 or 1423794_._3_._peg_._949) or (1423794_._3_._peg_._1334 or 1423794_._3_._peg_._1335 or 1423794_._3_._peg_._949).
- 2 Acetyl-CoA <=> CoA + Acetoacetyl-CoA in the cytosol. Acetyl-CoA:acetyl-CoA C-acetyltransferase (EC 2.3.1.9), encoded by 1423794_._3_._peg_._622 or 1423794_._3_._peg_._622.
- NAD + 1-Alcohol <=> NADH + H+ + RCHO in the cytosol. primary_alcohol:NAD+ oxidoreductase (EC 1.1.1.1, 1.1.1.71), encoded by 1423794_._3_._peg_._1097 or 1423794_._3_._peg_._304 or 1423794_._3_._peg_._311 or 1423794_._3_._peg_._45 or 1423794_._3_._peg_._46 or 1423794_._3_._peg_._538 or 1423794_._3_._peg_._589.

Genes: 1423794_._3_._peg_._1334, 1423794_._3_._peg_._1335, 1423794_._3_._peg_._949, 1423794_._3_._peg_._622, 1423794_._3_._peg_._1097, 1423794_._3_._peg_._304, 1423794_._3_._peg_._311, 1423794_._3_._peg_._45, 1423794_._3_._peg_._46, 1423794_._3_._peg_._538, 1423794_._3_._peg_._589